Carbon metabolism - Cronobacter turicensis
KEGG pathway ctu01200
Organism: Cronobacter turicensis (Prokaryotes > Bacteria > Enterobacteria > Cronobacter)
The steps and any description are KEGG's general ones. This genome's genes are matched to them by orthology.
Class: Pathway map

[Pentose phosphate pathway (Pentose phosphate cycle) (module M00004, complete in this genome)]
1. beta-D-Glucose 6-phosphate => D-Glucono-1,5-lactone 6-phosphate. beta-D-Glucose 6-phosphate + NADP+ <=> D-Glucono-1,5-lactone 6-phosphate + NADPH + H+ (R02736, EC 1.1.1.363, 1.1.1.49). Catalysed by glucose-6-phosphate 1-dehydrogenase: zwf (CTU_25340). Alternatively: beta-D-Glucose 6-phosphate + NAD+ <=> D-Glucono-1,5-lactone 6-phosphate + NADH + H+ (R10907, EC 1.1.1.363). Catalysed by glucose-6-phosphate 1-dehydrogenase: zwf.
2. D-Glucono-1,5-lactone 6-phosphate => 6-Phospho-D-gluconate. D-Glucono-1,5-lactone 6-phosphate + H2O <=> 6-Phospho-D-gluconate (R02035, EC 3.1.1.31). Catalysed by 6-phosphogluconolactonase: pgl (CTU_13670).
3. 6-Phospho-D-gluconate => D-Ribulose 5-phosphate. 6-Phospho-D-gluconate + NADP+ <=> D-Ribulose 5-phosphate + CO2 + NADPH + H+ (R01528, EC 1.1.1.44). Catalysed by 6-phosphogluconate dehydrogenase: gnd (CTU_27250). Alternatively: 6-Phospho-D-gluconate + NAD+ <=> D-Ribulose 5-phosphate + CO2 + NADH + H+ (R10221, EC 1.1.1.343). Catalysed by 6-phosphogluconate dehydrogenase: gnd.
4. D-Ribulose 5-phosphate <=> D-Xylulose 5-phosphate (R01529, EC 5.1.3.1). Catalysed by ribulose-phosphate 3-epimerase: rpe (CTU_38950).
5. From the product of step 3: D-Ribulose 5-phosphate <=> D-Ribose 5-phosphate. D-Ribose 5-phosphate <=> D-Ribulose 5-phosphate (R01056, EC 5.3.1.6). Catalysed by ribose 5-phosphate isomerase A: rpiA (CTU_34630).
6. D-Ribose 5-phosphate + D-Xylulose 5-phosphate <=> Sedoheptulose 7-phosphate + D-Glyceraldehyde 3-phosphate. Sedoheptulose 7-phosphate + D-Glyceraldehyde 3-phosphate <=> D-Ribose 5-phosphate + D-Xylulose 5-phosphate (R01641, EC 2.2.1.1). Catalysed by transketolase: CTU_26290, CTU_26300, tktB (CTU_30550), tktA (CTU_34720).
7. Sedoheptulose 7-phosphate + D-Glyceraldehyde 3-phosphate <=> D-Erythrose 4-phosphate + D-Fructose 6-phosphate (R08575, EC 2.2.1.2). Catalysed by transaldolase: tal1 (CTU_06350), talA (CTU_30540).
8. D-Erythrose 4-phosphate + D-Xylulose 5-phosphate <=> D-Fructose 6-phosphate + D-Glyceraldehyde 3-phosphate. D-Fructose 6-phosphate + D-Glyceraldehyde 3-phosphate <=> D-Erythrose 4-phosphate + D-Xylulose 5-phosphate (R01067, EC 2.2.1.1). Catalysed by transketolase: CTU_26290, CTU_26300, tktB, tktA.
9. D-Fructose 6-phosphate <=> alpha-D-Glucose 6-phosphate. alpha-D-Glucose 6-phosphate <=> D-Fructose 6-phosphate (R13199, EC 5.3.1.9). Catalysed by glucose-6-phosphate isomerase: pgi (CTU_37890).
10. alpha-D-Glucose 6-phosphate <=> beta-D-Glucose 6-phosphate (R02739, EC 5.3.1.9). Catalysed by glucose-6-phosphate isomerase: pgi.

[Glycolysis (Embden-Meyerhof pathway), glucose => pyruvate (module M00001, complete in this genome)]
1. alpha-D-Glucose => alpha-D-Glucose 6-phosphate. ATP + alpha-D-Glucose <=> ADP + alpha-D-Glucose 6-phosphate (R01786, EC 2.7.1.2). Catalysed by glucokinase: glk (CTU_29960).
2. alpha-D-Glucose 6-phosphate <=> D-Fructose 6-phosphate. Reaction R13199 (pgi), as in step 9 of module M00004.
3. D-Fructose 6-phosphate => D-Fructose 1,6-bisphosphate. ATP + D-Fructose 6-phosphate <=> ADP + D-Fructose 1,6-bisphosphate (R00756, EC 2.7.1.11). Catalysed by 6-phosphofructokinase 1: pfkA (CTU_41100); 6-phosphofructokinase 2: pfkB (CTU_18360).
4. D-Fructose 1,6-bisphosphate <=> Glycerone phosphate + D-Glyceraldehyde 3-phosphate (R01068, EC 4.1.2.13). Catalysed by fructose-bisphosphate aldolase, class II: fbaA (CTU_34680); fructose-bisphosphate aldolase, class I: fbaB (CTU_27780).
5. Glycerone phosphate <=> D-Glyceraldehyde 3-phosphate. D-Glyceraldehyde 3-phosphate <=> Glycerone phosphate (R01015, EC 5.3.1.1). Catalysed by triosephosphate isomerase (TIM): tpiA (CTU_01220).
6. D-Glyceraldehyde 3-phosphate <=> 3-Phospho-D-glyceroyl phosphate. D-Glyceraldehyde 3-phosphate + Orthophosphate + NAD+ <=> 3-Phospho-D-glyceroyl phosphate + NADH + H+ (R01061, EC 1.2.1.12). Catalysed by glyceraldehyde 3-phosphate dehydrogenase (phosphorylating): gap1 (CTU_08800), gapA (CTU_18030).
7. 3-Phospho-D-glyceroyl phosphate <=> 3-Phospho-D-glycerate. ATP + 3-Phospho-D-glycerate <=> ADP + 3-Phospho-D-glyceroyl phosphate (R01512, EC 2.7.2.3). Catalysed by phosphoglycerate kinase: pgk (CTU_34690).
8. 3-Phospho-D-glycerate <=> 2-Phospho-D-glycerate. 2-Phospho-D-glycerate <=> 3-Phospho-D-glycerate (R01518, EC 5.4.2.11, 5.4.2.12). Catalysed by 2,3-bisphosphoglycerate-dependent phosphoglycerate mutase: gpmA (CTU_13550); 2,3-bisphosphoglycerate-independent phosphoglycerate mutase: gpmI (CTU_41210); 2,3-bisphosphoglycerate-dependent phosphoglycerate mutase: gpmB (CTU_06210).
9. 2-Phospho-D-glycerate <=> Phosphoenolpyruvate. 2-Phospho-D-glycerate <=> Phosphoenolpyruvate + H2O (R00658, EC 4.2.1.11). Catalysed by enolase 1/2/3: eno (CTU_33400).
10. Phosphoenolpyruvate => Pyruvate. ATP + Pyruvate <=> ADP + Phosphoenolpyruvate (R00200, EC 2.7.1.40). Catalysed by pyruvate kinase: pykF (CTU_18790), pykA (CTU_25370).

[Citrate cycle (TCA cycle, Krebs cycle) (module M00009, complete in this genome)]
1. Acetyl-CoA + Oxaloacetate <=> Citrate. Citrate + CoA <=> Acetyl-CoA + H2O + Oxaloacetate (R00351, EC 2.3.3.1). Catalysed by citrate synthase: gltA (CTU_13270).
2. Citrate => Isocitrate. Citrate <=> cis-Aconitate + H2O (R01325, EC 4.2.1.3). Catalysed by aconitate hydratase: acnA (CTU_23450); aconitate hydratase 2 / 2-methylisocitrate dehydratase: acnB (CTU_07550). Then: Isocitrate <=> cis-Aconitate + H2O (R01900, EC 4.2.1.3). Catalysed by aconitate hydratase: acnA; aconitate hydratase 2 / 2-methylisocitrate dehydratase: acnB. Alternatively: Citrate <=> Isocitrate (R01324, EC 4.2.1.3). Catalysed by aconitate hydratase: acnA; aconitate hydratase 2 / 2-methylisocitrate dehydratase: acnB.
3. Isocitrate => 2-Oxoglutarate. Isocitrate + NADP+ <=> Oxalosuccinate + NADPH + H+ (R01899, EC 1.1.1.42). Catalysed by isocitrate dehydrogenase: icd (CTU_17140). Then: Oxalosuccinate <=> 2-Oxoglutarate + CO2 (R00268, EC 1.1.1.42). Catalysed by isocitrate dehydrogenase: icd. Alternatively: Isocitrate + NADP+ <=> 2-Oxoglutarate + CO2 + NADPH + H+ (R00267, EC 1.1.1.42). Catalysed by isocitrate dehydrogenase: icd.
4. 2-Oxoglutarate + Enzyme N6-(lipoyl)lysine => [Dihydrolipoyllysine-residue succinyltransferase] S-succinyldihydrolipoyllysine. 2-Oxoglutarate + Thiamin diphosphate <=> 3-Carboxy-1-hydroxypropyl-ThPP + CO2 (R00621, EC 1.2.4.2). Catalysed by 2-oxoglutarate dehydrogenase E1 component: sucA (CTU_13320). Then: 3-Carboxy-1-hydroxypropyl-ThPP + Enzyme N6-(lipoyl)lysine <=> [Dihydrolipoyllysine-residue succinyltransferase] S-succinyldihydrolipoyllysine + Thiamin diphosphate (R03316, EC 1.2.4.2). Catalysed by 2-oxoglutarate dehydrogenase E1 component: sucA. Alternatively: 2-Oxoglutarate + Enzyme N6-(lipoyl)lysine <=> [Dihydrolipoyllysine-residue succinyltransferase] S-succinyldihydrolipoyllysine + CO2 (R01700, EC 1.2.4.2). Catalysed by 2-oxoglutarate dehydrogenase E1 component: sucA.
5. [Dihydrolipoyllysine-residue succinyltransferase] S-succinyldihydrolipoyllysine => Succinyl-CoA + Enzyme N6-(dihydrolipoyl)lysine. Succinyl-CoA + Enzyme N6-(dihydrolipoyl)lysine <=> CoA + [Dihydrolipoyllysine-residue succinyltransferase] S-succinyldihydrolipoyllysine (R02570, EC 2.3.1.61). Catalysed by 2-oxoglutarate dehydrogenase E2 component (dihydrolipoamide succinyltransferase): sucB (CTU_13330).
6. Enzyme N6-(dihydrolipoyl)lysine => Enzyme N6-(lipoyl)lysine. Enzyme N6-(dihydrolipoyl)lysine + NAD+ <=> Enzyme N6-(lipoyl)lysine + NADH + H+ (R07618, EC 1.8.1.4). Catalysed by dihydrolipoyl dehydrogenase: lpdA (CTU_07510).
7. Succinyl-CoA <=> Succinate. ATP + Succinate + CoA <=> ADP + Orthophosphate + Succinyl-CoA (R00405, EC 6.2.1.5). Catalysed by succinyl-CoA synthetase alpha subunit: sucD (CTU_13350); succinyl-CoA synthetase beta subunit: sucC (CTU_13340).
8. Succinate <=> Fumarate. Quinone + Succinate <=> Hydroquinone + Fumarate (R02164, EC 1.3.5.1). Catalysed by succinate dehydrogenase flavoprotein subunit: sdhA (CTU_13300); succinate dehydrogenase iron-sulfur subunit: sdhB (CTU_13310); succinate dehydrogenase cytochrome b subunit: sdhC (CTU_13280); succinate dehydrogenase membrane anchor subunit: sdhD (CTU_13290); succinate dehydrogenase flavoprotein subunit: frdA (CTU_37010); succinate dehydrogenase iron-sulfur subunit: frdB (CTU_37020); succinate dehydrogenase subunit C: frdC (CTU_37030); succinate dehydrogenase subunit D: frdD (CTU_37040).
9. Fumarate <=> (S)-Malate. (S)-Malate <=> Fumarate + H2O (R01082, EC 4.2.1.2). Catalysed by fumarate hydratase, class I: fumA (CTU_20200); fumarate hydratase, class II: fumC (CTU_20210).
10. (S)-Malate => Oxaloacetate. (S)-Malate + NAD+ <=> Oxaloacetate + NADH + H+ (R00342, EC 1.1.1.37). Catalysed by malate dehydrogenase: mdh (CTU_03560). Alternatively: (S)-Malate + Quinone <=> Oxaloacetate + Hydroquinone (R00361, EC 1.1.5.4). Catalysed by malate dehydrogenase (quinone): mqo (CTU_01840).

[Glyoxylate cycle (module M00012, complete in this genome)]
1. Acetyl-CoA + Oxaloacetate <=> Citrate. Reaction R00351 (gltA), as in step 1 of module M00009.
2. Citrate => cis-Aconitate. Reaction R01325 (acnA, acnB), as in step 2 of module M00009.
3. cis-Aconitate => Isocitrate. Reaction R01900 (acnA, acnB), as in step 2 of module M00009.
4. Isocitrate => Glyoxylate. Isocitrate <=> Succinate + Glyoxylate (R00479, EC 4.1.3.1). Catalysed by isocitrate/methylisocitrate lyase: aceA (CTU_38030).
5. Acetyl-CoA + Glyoxylate <=> (S)-Malate. (S)-Malate + CoA <=> Acetyl-CoA + H2O + Glyoxylate (R00472, EC 2.3.3.9). Catalysed by malate synthase: aceB (CTU_38040).
6. (S)-Malate <=> Oxaloacetate. Reaction R00342 (mdh), as in step 10 of module M00009.

[Entner-Doudoroff pathway, glucose-6P => glyceraldehyde-3P + pyruvate (module M00008, complete in this genome)]
1. beta-D-Glucose 6-phosphate => D-Glucono-1,5-lactone 6-phosphate. Reaction R02736 (zwf), as in step 1 of module M00004.
2. D-Glucono-1,5-lactone 6-phosphate => 6-Phospho-D-gluconate. Reaction R02035 (pgl), as in step 2 of module M00004.
3. 6-Phospho-D-gluconate => 2-Dehydro-3-deoxy-6-phospho-D-gluconate. 6-Phospho-D-gluconate <=> 2-Dehydro-3-deoxy-6-phospho-D-gluconate + H2O (R02036, EC 4.2.1.12). Catalysed by phosphogluconate dehydratase: edd (CTU_25330).
4. 2-Dehydro-3-deoxy-6-phospho-D-gluconate <=> D-Glyceraldehyde 3-phosphate + Pyruvate (R05605, EC 4.1.2.14). Catalysed by 2-dehydro-3-deoxyphosphogluconate aldolase / (4S)-4-hydroxy-2-oxoglutarate aldolase: eda (CTU_25320).

[Glycine cleavage system (module M00621, complete in this genome)]
1. Glycine + Lipoylprotein <=> [Protein]-S8-aminomethyldihydrolipoyllysine + CO2 (R03425, EC 1.4.4.2). Catalysed by glycine cleavage system P protein (glycine dehydrogenase): gcvP (CTU_34520).
2. [Protein]-S8-aminomethyldihydrolipoyllysine + Tetrahydrofolate <=> Dihydrolipoylprotein + 5,10-Methylenetetrahydrofolate + Ammonia (R04125, EC 2.1.2.10). Catalysed by glycine cleavage system T protein (aminomethyltransferase): gcvT (CTU_34540).
3. Dihydrolipoylprotein => Lipoylprotein. Dihydrolipoylprotein + NAD+ <=> Lipoylprotein + NADH + H+ (R03815, EC 1.8.1.4). Catalysed by dihydrolipoyl dehydrogenase: lpdA.
4. From the substrate of step 2: Glycine + Tetrahydrofolate => Ammonia + 5,10-Methylenetetrahydrofolate. Glycine + Tetrahydrofolate + NAD+ <=> 5,10-Methylenetetrahydrofolate + Ammonia + CO2 + NADH + H+ (R01221, EC 1.4.1.27). Catalysed by glycine cleavage system P protein (glycine dehydrogenase): gcvP; dihydrolipoyl dehydrogenase: lpdA; glycine cleavage system T protein (aminomethyltransferase): gcvT; glycine cleavage system H protein: gcvH (CTU_34530).

[Serine biosynthesis, glycerate-3P => serine (module M00020, complete in this genome)]
1. 3-Phospho-D-glycerate => 3-Phosphonooxypyruvate. 3-Phospho-D-glycerate + NAD+ <=> 3-Phosphonooxypyruvate + NADH + H+ (R01513, EC 1.1.1.95). Catalysed by D-3-phosphoglycerate dehydrogenase / 2-oxoglutarate reductase: serA (CTU_34620).
2. 3-Phosphonooxypyruvate => O-Phospho-L-serine. O-Phospho-L-serine + 2-Oxoglutarate <=> 3-Phosphonooxypyruvate + L-Glutamate (R04173, EC 2.6.1.52). Catalysed by phosphoserine aminotransferase: serC (CTU_15130).
3. O-Phospho-L-serine => L-Serine. O-Phospho-L-serine + H2O <=> L-Serine + Orthophosphate (R00582, EC 3.1.3.3). Catalysed by phosphoserine phosphatase: serB (CTU_06020).

[Pyruvate oxidation, pyruvate => acetyl-CoA (module M00307, complete in this genome)]
1. Pyruvate + Thiamin diphosphate => 2-(alpha-Hydroxyethyl)thiamine diphosphate. Pyruvate + Thiamin diphosphate <=> 2-(alpha-Hydroxyethyl)thiamine diphosphate + CO2 (R00014, EC 1.2.4.1). Catalysed by pyruvate dehydrogenase E1 component: aceE (CTU_07490).
2. 2-(alpha-Hydroxyethyl)thiamine diphosphate + Enzyme N6-(lipoyl)lysine <=> [Dihydrolipoyllysine-residue acetyltransferase] S-acetyldihydrolipoyllysine + Thiamin diphosphate (R03270, EC 1.2.4.1). Catalysed by pyruvate dehydrogenase E1 component: aceE.
3. [Dihydrolipoyllysine-residue acetyltransferase] S-acetyldihydrolipoyllysine => Acetyl-CoA + Enzyme N6-(dihydrolipoyl)lysine. Acetyl-CoA + Enzyme N6-(dihydrolipoyl)lysine <=> CoA + [Dihydrolipoyllysine-residue acetyltransferase] S-acetyldihydrolipoyllysine (R02569, EC 2.3.1.12). Catalysed by pyruvate dehydrogenase E2 component (dihydrolipoyllysine-residue acetyltransferase): aceF (CTU_07500).
Alternative to steps 1-3: Pyruvate => Acetyl-CoA. Pyruvate + CoA + NAD+ <=> Acetyl-CoA + CO2 + NADH + H+ (R00209, EC 1.2.1.104). Catalysed by pyruvate dehydrogenase E1 component: aceE; dihydrolipoyl dehydrogenase: lpdA; pyruvate dehydrogenase E2 component (dihydrolipoyllysine-residue acetyltransferase): aceF. Alternatively: 2 Reduced ferredoxin + Acetyl-CoA + CO2 + 2 H+ <=> 2 Oxidized ferredoxin + Pyruvate + CoA (R01196, EC 1.2.7.1). Catalysed by pyruvate-ferredoxin/flavodoxin oxidoreductase: ydbK (CTU_22730). Alternatively: Pyruvate + CoA + Oxidized flavodoxin <=> Acetyl-CoA + CO2 + Reduced flavodoxin (R10866, EC 1.2.8.1). Catalysed by pyruvate-ferredoxin/flavodoxin oxidoreductase: ydbK.
4. Enzyme N6-(dihydrolipoyl)lysine => Enzyme N6-(lipoyl)lysine. Reaction R07618 (lpdA), as in step 6 of module M00009.

[Cysteine biosynthesis, serine => cysteine (module M00021, complete in this genome)]
1. L-Serine => O-Acetyl-L-serine. L-Serine + Acetyl-CoA <=> O-Acetyl-L-serine + CoA (R00586, EC 2.3.1.30). Catalysed by serine O-acetyltransferase: cysE (CTU_41160).
2. O-Acetyl-L-serine + Hydrogen sulfide => L-Cysteine. O-Acetyl-L-serine + Hydrogen sulfide <=> L-Cysteine + Acetate (R00897, EC 2.5.1.47). Catalysed by cysteine synthase: CTU_10350, cysK (CTU_30110).

[Phosphate acetyltransferase-acetate kinase pathway, acetyl-CoA => acetate (module M00579, complete in this genome)]
1. Acetyl-CoA <=> Acetyl phosphate. Acetyl-CoA + Orthophosphate <=> CoA + Acetyl phosphate (R00230, EC 2.3.1.8). Catalysed by phosphate acetyltransferase: pta (CTU_29230).
2. Acetyl phosphate <=> Acetate. ATP + Acetate <=> ADP + Acetyl phosphate (R00315, EC 2.7.2.1). Catalysed by acetate kinase: ackA (CTU_29220).

[Reductive pentose phosphate cycle (Calvin cycle) (module M00165, partly present)]
1. CO2 + D-Ribulose 1,5-bisphosphate => 3-Phospho-D-glycerate. Reaction R00024. No gene is listed for this step.
2. 3-Phospho-D-glycerate <=> 3-Phospho-D-glyceroyl phosphate. Reaction R01512 (pgk), as in step 7 of module M00001.
3. 3-Phospho-D-glyceroyl phosphate <=> D-Glyceraldehyde 3-phosphate. Reaction R01061 (gap1, gapA), as in step 6 of module M00001.
4. D-Glyceraldehyde 3-phosphate <=> Glycerone phosphate. Reaction R01015 (tpiA), as in step 5 of module M00001.
5. D-Glyceraldehyde 3-phosphate + Glycerone phosphate <=> D-Fructose 1,6-bisphosphate. Reaction R01068 (fbaA, fbaB), as in step 4 of module M00001.
6. D-Fructose 1,6-bisphosphate => D-Fructose 6-phosphate. D-Fructose 1,6-bisphosphate + H2O <=> D-Fructose 6-phosphate + Orthophosphate (R00762, EC 3.1.3.11). Catalysed by fructose-1,6-bisphosphatase II: glpX (CTU_01260); fructose-1,6-bisphosphatase I: p (CTU_36260).
7. D-Fructose 6-phosphate + D-Glyceraldehyde 3-phosphate <=> D-Erythrose 4-phosphate + D-Xylulose 5-phosphate. Reaction R01067 (CTU_26290, CTU_26300, tktB, tktA), as in step 8 of module M00004.
8. D-Erythrose 4-phosphate + Glycerone phosphate => Sedoheptulose 1,7-bisphosphate. Sedoheptulose 1,7-bisphosphate <=> Glycerone phosphate + D-Erythrose 4-phosphate (R01829, EC 4.1.2.13). Catalysed by fructose-bisphosphate aldolase, class II: fbaA; fructose-bisphosphate aldolase, class I: fbaB.
9. From the product of step 7: D-Erythrose 4-phosphate + D-Fructose 6-phosphate <=> Sedoheptulose 7-phosphate + D-Glyceraldehyde 3-phosphate. Reaction R08575 (tal1, talA), as in step 7 of module M00004.
10. From the product of step 8: Sedoheptulose 1,7-bisphosphate => Sedoheptulose 7-phosphate. Reaction R01845. No gene is listed for this step.
11. Sedoheptulose 7-phosphate + D-Glyceraldehyde 3-phosphate <=> D-Ribose 5-phosphate + D-Xylulose 5-phosphate. Reaction R01641 (CTU_26290, CTU_26300, tktB, tktA), as in step 6 of module M00004.
12. D-Ribose 5-phosphate <=> D-Ribulose 5-phosphate. Reaction R01056 (rpiA), as in step 5 of module M00004.
13. From the product of step 11: D-Xylulose 5-phosphate <=> D-Ribulose 5-phosphate. Reaction R01529 (rpe), as in step 4 of module M00004.
14. D-Ribulose 5-phosphate => D-Ribulose 1,5-bisphosphate. ATP + D-Ribulose 5-phosphate <=> ADP + D-Ribulose 1,5-bisphosphate (R01523, EC 2.7.1.19). Catalysed by phosphoribulokinase: prkB (CTU_38730).

[Reductive citrate cycle (Arnon-Buchanan cycle) (module M00173, partly present)]
1. Acetyl-CoA <=> Pyruvate. Reaction R01196 (ydbK), as in the alternative to steps 1-3 of module M00307. Alternatively: Reaction R10866 (ydbK), as in the alternative to steps 1-3 of module M00307.
2. Pyruvate => Phosphoenolpyruvate. ATP + Pyruvate + H2O <=> AMP + Phosphoenolpyruvate + Orthophosphate (R00199, EC 2.7.9.2). Catalysed by pyruvate, water dikinase: ppsA (CTU_18640).
3. Phosphoenolpyruvate => Oxaloacetate. Orthophosphate + Oxaloacetate <=> H2O + Phosphoenolpyruvate + CO2 (R00345, EC 4.1.1.31). Catalysed by phosphoenolpyruvate carboxylase: ppc (CTU_01900).
4. Oxaloacetate <=> (S)-Malate. Reaction R00342 (mdh), as in step 10 of module M00009.
5. (S)-Malate <=> Fumarate. Reaction R01082 (fumA, fumC), as in step 9 of module M00009.
6. Fumarate <=> Succinate. Reaction R02164 (sdhA, sdhB, sdhC, sdhD, frdA, frdB, frdC, frdD), as in step 8 of module M00009.
7. Succinate <=> Succinyl-CoA. Reaction R00405 (sucD, sucC), as in step 7 of module M00009.
8. Succinyl-CoA <=> 2-Oxoglutarate. Reaction R01197. No gene is listed for this step.
9. 2-Oxoglutarate <=> Isocitrate. Reaction R00267 (icd), as in step 3 of module M00009.
10. Isocitrate => cis-Aconitate. Reaction R01900 (acnA, acnB), as in step 2 of module M00009.
11. cis-Aconitate => Citrate. Reaction R01325 (acnA, acnB), as in step 2 of module M00009.
12. Citrate => (3S)-Citryl-CoA. Reaction R01322. No gene is listed for this step.
13. (3S)-Citryl-CoA => Oxaloacetate + Acetyl-CoA. Reaction R00354. No gene is listed for this step.

[Further reactions]
Acetyl-CoA => Malonyl-CoA. ATP + Acetyl-CoA + HCO3- <=> ADP + Orthophosphate + Malonyl-CoA (R00742, EC 6.4.1.2). Catalysed by acetyl-CoA carboxylase, biotin carboxylase subunit: accC (CTU_03320); acetyl-CoA carboxylase carboxyl transferase subunit alpha: accA (CTU_08130); acetyl-CoA carboxylase carboxyl transferase subunit beta: accD (CTU_29440); acetyl-CoA carboxylase biotin carboxyl carrier protein: accB (CTU_03330).
3-Hydroxypropionyl-CoA => Propenoyl-CoA. 3-Hydroxypropionyl-CoA <=> Propenoyl-CoA + H2O (R03045, EC 4.2.1.17). Catalysed by 3-hydroxyacyl-CoA dehydrogenase / enoyl-CoA hydratase / 3-hydroxybutyryl-CoA epimerase: fadJ (CTU_29620); 3-hydroxyacyl-CoA dehydrogenase / enoyl-CoA hydratase / 3-hydroxybutyryl-CoA epimerase / enoyl-CoA isomerase: fadB (CTU_02770).
Crotonoyl-CoA <=> (S)-3-Hydroxybutanoyl-CoA. (S)-3-Hydroxybutanoyl-CoA <=> Crotonoyl-CoA + H2O (R03026, EC 4.2.1.17). Catalysed by 3-hydroxyacyl-CoA dehydrogenase / enoyl-CoA hydratase / 3-hydroxybutyryl-CoA epimerase: fadJ; 3-hydroxyacyl-CoA dehydrogenase / enoyl-CoA hydratase / 3-hydroxybutyryl-CoA epimerase / enoyl-CoA isomerase: fadB.
(S)-3-Hydroxybutanoyl-CoA <=> Acetoacetyl-CoA. (S)-3-Hydroxybutanoyl-CoA + NAD+ <=> Acetoacetyl-CoA + NADH + H+ (R01975, EC 1.1.1.35). Catalysed by 3-hydroxyacyl-CoA dehydrogenase / enoyl-CoA hydratase / 3-hydroxybutyryl-CoA epimerase: fadJ; 3-hydroxyacyl-CoA dehydrogenase / enoyl-CoA hydratase / 3-hydroxybutyryl-CoA epimerase / enoyl-CoA isomerase: fadB.
Acetoacetyl-CoA <=> Acetyl-CoA. 2 Acetyl-CoA <=> CoA + Acetoacetyl-CoA (R00238, EC 2.3.1.9). Catalysed by acetyl-CoA C-acetyltransferase: yqeF (CTU_34080).
Hydrogen peroxide => Oxygen. 2 Hydrogen peroxide <=> Oxygen + 2 H2O (R00009, EC 1.11.1.6). Catalysed by catalase: srpA (CTU_15440), katE (CTU_18270).
Glycine => L-Serine. 5,10-Methylenetetrahydrofolate + Glycine + H2O <=> Tetrahydrofolate + L-Serine (R00945, EC 2.1.2.1). Catalysed by glycine hydroxymethyltransferase: glyA (CTU_31400).
(S)-Malate <=> Pyruvate. (S)-Malate + NAD+ <=> Pyruvate + CO2 + NADH + H+ (R00214, EC 1.1.1.38). Catalysed by malate dehydrogenase (oxaloacetate-decarboxylating): sfcA (CTU_08890).
Acetate => Acetyl-CoA. ATP + Acetate + CoA <=> AMP + Diphosphate + Acetyl-CoA (R00235, EC 6.2.1.1). Catalysed by acetyl-CoA synthetase: acs (CTU_37380).
CO2 => Formate. CO2 + Hydrogen <=> Formate (R12754, EC 1.17.98.5). Catalysed by formate dehydrogenase (hydrogenase) / hydrogen-dependent carbon dioxide reductase: fdhF (CTU_19050), CTU_19090, fdhF (CTU_19100).
10-Formyltetrahydrofolate => 5,10-Methenyltetrahydrofolate. 5,10-Methenyltetrahydrofolate + H2O <=> 10-Formyltetrahydrofolate + H+ (R01655, EC 3.5.4.9). Catalysed by methylenetetrahydrofolate dehydrogenase (NADP+) / methenyltetrahydrofolate cyclohydrolase: folD (CTU_11150).
5,10-Methenyltetrahydrofolate => 5,10-Methylenetetrahydrofolate. 5,10-Methylenetetrahydrofolate + NADP+ <=> 5,10-Methenyltetrahydrofolate + NADPH (R01220, EC 1.5.1.5). Catalysed by methylenetetrahydrofolate dehydrogenase (NADP+) / methenyltetrahydrofolate cyclohydrolase: folD.
5,10-Methylenetetrahydrofolate => 5-Methyltetrahydrofolate. 5-Methyltetrahydrofolate + NAD+ <=> 5,10-Methylenetetrahydrofolate + NADH + H+ (R07168, EC 1.5.1.54). Catalysed by methylenetetrahydrofolate reductase (NADH): metF (CTU_01820).
3-Oxopropanoate => Acetyl-CoA. 3-Oxopropanoate + CoA + NAD+ <=> Acetyl-CoA + CO2 + NADH + H+ (R00705, EC 1.2.1.18, 1.2.1.27). Catalysed by malonate-semialdehyde dehydrogenase (acetylating) / methylmalonate-semialdehyde dehydrogenase: iolA (CTU_08920).
3-Oxopropanoate => Acetyl-CoA. 3-Oxopropanoate + CoA + NADP+ <=> Acetyl-CoA + CO2 + NADPH + H+ (R00706, EC 1.2.1.18). Catalysed by malonate-semialdehyde dehydrogenase (acetylating) / methylmalonate-semialdehyde dehydrogenase: iolA.
2-Dehydro-3-deoxy-D-gluconate => 2-Dehydro-3-deoxy-6-phospho-D-gluconate. ATP + 2-Dehydro-3-deoxy-D-gluconate <=> ADP + 2-Dehydro-3-deoxy-6-phospho-D-gluconate (R01541, EC 2.7.1.45). Catalysed by 2-dehydro-3-deoxygluconokinase: kdgK (CTU_40270), kdgK (CTU_40590).
Oxaloacetate => Phosphoenolpyruvate. ATP + Oxaloacetate <=> ADP + Phosphoenolpyruvate + CO2 (R00341, EC 4.1.1.49). Catalysed by phosphoenolpyruvate carboxykinase (ATP): pckA (CTU_39120).
(S)-Malate <=> Pyruvate + CO2. (S)-Malate + NADP+ <=> Pyruvate + CO2 + NADPH + H+ (R00216, EC 1.1.1.40). Catalysed by malate dehydrogenase (oxaloacetate-decarboxylating)(NADP+): maeB (CTU_30530).
D-Ribose 5-phosphate <=> 5-Phospho-alpha-D-ribose 1-diphosphate. ATP + D-Ribose 5-phosphate <=> AMP + 5-Phospho-alpha-D-ribose 1-diphosphate (R01049, EC 2.7.6.1). Catalysed by ribose-phosphate pyrophosphokinase: prs (CTU_24270), CTU_38690.
(Z)-But-2-ene-1,2,3-tricarboxylate <=> (2S,3R)-3-Hydroxybutane-1,2,3-tricarboxylate. (2S,3R)-3-Hydroxybutane-1,2,3-tricarboxylate <=> (Z)-But-2-ene-1,2,3-tricarboxylate + H2O (R04425, EC 4.2.1.99). Catalysed by aconitate hydratase 2 / 2-methylisocitrate dehydratase: acnB; aconitate hydratase A / 2-methylisocitrate dehydratase: acnA.
Succinate semialdehyde <=> 4-Hydroxybutanoic acid. 4-Hydroxybutanoic acid + NAD+ <=> Succinate semialdehyde + NADH + H+ (R01644, EC 1.1.1.61). Catalysed by 4-hydroxybutyrate dehydrogenase / sulfolactaldehyde 3-reductase: yihU (CTU_41740).
2-Oxoglutarate => Succinyl-CoA. 2-Oxoglutarate + CoA + NAD+ <=> Succinyl-CoA + CO2 + NADH + H+ (R08549, EC 1.2.1.105). Catalysed by 2-oxoglutarate dehydrogenase E1 component: sucA; dihydrolipoyl dehydrogenase: lpdA; 2-oxoglutarate dehydrogenase E2 component (dihydrolipoamide succinyltransferase): sucB.
alpha-D-Glucose 6-phosphate <=> beta-D-Fructose 6-phosphate (R02740, EC 5.3.1.9). Catalysed by glucose-6-phosphate isomerase: pgi.
L-Serine => Ammonia + Pyruvate. L-Serine <=> Pyruvate + Ammonia (R00220, EC 4.3.1.17, 4.3.1.19). Catalysed by L-serine dehydratase: sdaA (CTU_24970), sdaB (CTU_33550); threonine dehydratase: ilvA (CTU_02110).
Ammonia => Carbamoyl phosphate. ATP + Ammonia + HCO3- <=> ADP + Carbamoyl phosphate + H2O (R00150, EC 2.7.2.2). Catalysed by carbamate kinase: arcC (CTU_04910).
Formate => CO2. Formate + NAD+ <=> H+ + CO2 + NADH (R00519, EC 1.17.1.9). Catalysed by formate dehydrogenase major subunit: fdoG (CTU_01420), CTU_01430, yrhE (CTU_09340); formate dehydrogenase iron-sulfur subunit: fdoH (CTU_01410); formate dehydrogenase subunit gamma: fdoI (CTU_01400).
D-Gluconic acid => 6-Phospho-D-gluconate. ATP + D-Gluconic acid <=> ADP + 6-Phospho-D-gluconate (R01737, EC 2.7.1.12). Catalysed by gluconokinase: gntK (CTU_39470).
Formaldehyde => Formate. S-Formylglutathione + H2O <=> Formate + Glutathione (R00527, EC 3.1.2.12). Catalysed by S-formylglutathione hydrolase: yeiG (CTU_28250).
Formaldehyde => Formate. S-(Hydroxymethyl)glutathione + NAD+ <=> S-Formylglutathione + NADH + H+ (R06983, EC 1.1.1.284). Catalysed by S-(hydroxymethyl)glutathione dehydrogenase / alcohol dehydrogenase: frmA (CTU_22450).

[Modules complete in this genome]
Serine biosynthesis, glycerate-3P => serine (M00020)
Cysteine biosynthesis, serine => cysteine (M00021)
Citrate cycle, first carbon oxidation, oxaloacetate => 2-oxoglutarate (M00010)
Citrate cycle, second carbon oxidation, 2-oxoglutarate => oxaloacetate (M00011)
Glyoxylate cycle (M00012)
Glycolysis, core module involving three-carbon compounds (M00002)
Pentose phosphate pathway (Pentose phosphate cycle) (M00004)
PRPP biosynthesis, ribose-5P => PRPP (M00005)
Pentose phosphate pathway, oxidative phase, glucose-6P => ribulose-5P (M00006)
Glycolysis (Embden-Meyerhof pathway), glucose => pyruvate (M00001)
Pentose phosphate pathway, non-oxidative phase, fructose-6P => ribose-5P (M00007)
Entner-Doudoroff pathway, glucose-6P => glyceraldehyde-3P + pyruvate (M00008)
Citrate cycle (TCA cycle, Krebs cycle) (M00009)
Glycine cleavage system (M00621)
Phosphate acetyltransferase-acetate kinase pathway, acetyl-CoA => acetate (M00579)
CAM (Crassulacean acid metabolism), dark (M00168)
Pyruvate oxidation, pyruvate => acetyl-CoA (M00307)
